One subsystem of AGORA2 Lachnoclostridium nov ERR2230076, a genome-scale metabolic model of Lachnoclostridium nov ERR2230076, version 2.01: 18 reactions and 3 genes.
Reactions are grouped by the subsystem they have in other AGORA2 strains.

1. Hydrolysis of L-alanyl-L-aspartate, EC 3.4.11.23
   L-alanyl-L-aspartate + H2O ⇌ L-alanine + L-aspartate  (cytoplasm)
   Genes: ERR2230076.contigs.RAST.CDS.2080 or ERR2230076.contigs.RAST.CDS.3180 or ERR2230076.contigs.RAST.CDS.585
   MetaNetX MNXR63966

2. Hydrolysis of L-alanyl-L-glutamine, EC 3.4.11.23
   L-alanyl-L-glutamine + H2O ⇌ L-alanine + L-glutamine  (cytoplasm)
   Genes: ERR2230076.contigs.RAST.CDS.2080 or ERR2230076.contigs.RAST.CDS.585 or ERR2230076.contigs.RAST.CDS.3180
   MetaNetX MNXR63967

3. Hydrolysis of L-alanyl-L-glutamate, EC 3.4.11.23
   L-alanyl-L-glutamate + H2O ⇌ L-alanine + L-glutamate  (cytoplasm)
   Genes: ERR2230076.contigs.RAST.CDS.2080 or ERR2230076.contigs.RAST.CDS.585 or ERR2230076.contigs.RAST.CDS.3180
   MetaNetX MNXR46338

4. Hydrolysis of L-alanylglycine, EC 3.4.11.23
   L-alanylglycine + H2O ⇌ L-alanine + Glycine  (cytoplasm)
   Genes: ERR2230076.contigs.RAST.CDS.2080 or ERR2230076.contigs.RAST.CDS.3180 or ERR2230076.contigs.RAST.CDS.585
   MetaNetX MNXR63968

5. Hydrolysis of L-alanyl-L-histidine, EC 3.4.11.23
   L-alanyl-L-histidine + H2O ⇌ L-alanine + L-histidine  (cytoplasm)
   Genes: ERR2230076.contigs.RAST.CDS.2080 or ERR2230076.contigs.RAST.CDS.585 or ERR2230076.contigs.RAST.CDS.3180
   MetaNetX MNXR63969

6. Hydrolysis of L-alanyl-L-leucine, EC 3.4.11.23
   L-alanyl-L-leucine + H2O ⇌ L-alanine + L-leucine  (cytoplasm)
   Genes: ERR2230076.contigs.RAST.CDS.2080 or ERR2230076.contigs.RAST.CDS.3180 or ERR2230076.contigs.RAST.CDS.585
   MetaNetX MNXR14387

7. Hydrolysis of L-alanyl-L-threonine, EC 3.4.11.23
   L-alanyl-L-threonine + H2O ⇌ L-alanine + L-threonine  (cytoplasm)
   Genes: ERR2230076.contigs.RAST.CDS.2080 or ERR2230076.contigs.RAST.CDS.585 or ERR2230076.contigs.RAST.CDS.3180
   MetaNetX MNXR80879

8. Hydrolysis of L-methionyl-L-alanine, EC 3.4.11.23
   H2O + L-methionyl-L-alanine ⇌ L-alanine + L-methionine  (cytoplasm)
   Genes: ERR2230076.contigs.RAST.CDS.2080 or ERR2230076.contigs.RAST.CDS.3180 or ERR2230076.contigs.RAST.CDS.585
   MetaNetX MNXR80876

9. Hydrolysis of Glycyl-L-methionine, EC 3.4.11.23
   Glycyl-L-methionine + H2O ⇌ Glycine + L-methionine  (cytoplasm)
   Genes: ERR2230076.contigs.RAST.CDS.2080 or ERR2230076.contigs.RAST.CDS.3180 or ERR2230076.contigs.RAST.CDS.585
   MetaNetX MNXR63965

10. Hydrolysis of Glycyl-L-asparagine, EC 3.4.11.23
   Glycyl-L-asparagine + H2O ⇌ L-asparagine + Glycine  (cytoplasm)
   Genes: ERR2230076.contigs.RAST.CDS.2080 or ERR2230076.contigs.RAST.CDS.585 or ERR2230076.contigs.RAST.CDS.3180
   MetaNetX MNXR63971

11. Hydrolysis of Glycyl-L-aspartate, EC 3.4.11.23
   Glycyl-L-aspartate + H2O ⇌ L-aspartate + Glycine  (cytoplasm)
   Genes: ERR2230076.contigs.RAST.CDS.2080 or ERR2230076.contigs.RAST.CDS.585 or ERR2230076.contigs.RAST.CDS.3180
   MetaNetX MNXR63975

12. Hydrolysis of Glycyl-L-glutamine, EC 3.4.11.23
   Glycyl-L-glutamine + H2O ⇌ L-glutamine + Glycine  (cytoplasm)
   Genes: ERR2230076.contigs.RAST.CDS.2080 or ERR2230076.contigs.RAST.CDS.585 or ERR2230076.contigs.RAST.CDS.3180
   MetaNetX MNXR63972

13. Hydrolysis of Glycyl-L-glutamate, EC 3.4.11.23
   Glycyl-L-glutamate + H2O ⇌ L-glutamate + Glycine  (cytoplasm)
   Genes: ERR2230076.contigs.RAST.CDS.2080 or ERR2230076.contigs.RAST.CDS.3180 or ERR2230076.contigs.RAST.CDS.585
   MetaNetX MNXR63973

14. Hydrolysis of Glycylleucine, EC 3.4.11.2
   Glycylleucine + H2O ⇌ Glycine + L-leucine  (cytoplasm)
   Genes: ERR2230076.contigs.RAST.CDS.2080 or ERR2230076.contigs.RAST.CDS.585 or ERR2230076.contigs.RAST.CDS.3180
   MetaNetX MNXR100349

15. Hydrolysis of Glycylphenylalanine, EC 3.4.11.2
   Glycylphenylalanine + H2O ⇌ Glycine + L-phenylalanine  (cytoplasm)
   Genes: ERR2230076.contigs.RAST.CDS.2080 or ERR2230076.contigs.RAST.CDS.3180 or ERR2230076.contigs.RAST.CDS.585
   MetaNetX MNXR100357

16. Hydrolysis of Prolylglycine, EC 3.4.13.18
   Glycylproline + H2O ⇌ Glycine + L-proline  (cytoplasm)
   Genes: ERR2230076.contigs.RAST.CDS.2080 or ERR2230076.contigs.RAST.CDS.3180 or ERR2230076.contigs.RAST.CDS.585
   MetaNetX MNXR100360

17. Hydrolysis of Glycyl-L-tyrosine, EC 3.4.11.23
   Glycyl-L-tyrosine + H2O ⇌ Glycine + L-tyrosine  (cytoplasm)
   Genes: ERR2230076.contigs.RAST.CDS.2080 or ERR2230076.contigs.RAST.CDS.585 or ERR2230076.contigs.RAST.CDS.3180
   MetaNetX MNXR29607

18. Gly-Cys aminopeptidase
   Gly-Cys + H2O → L-cysteine + Glycine  (cytoplasm)
   Genes: ERR2230076.contigs.RAST.CDS.2080 or ERR2230076.contigs.RAST.CDS.3180 or ERR2230076.contigs.RAST.CDS.585
   MetaNetX MNXR29604

Genes: ERR2230076.contigs.RAST.CDS.2080, ERR2230076.contigs.RAST.CDS.3180, ERR2230076.contigs.RAST.CDS.585

Subsystem: Peptide metabolism